Glycine, serine and threonine metabolism - Psychrobacillus sp. INOP01
KEGG pathway psyb00260
Organism: Psychrobacillus sp. INOP01 (Prokaryotes > Bacteria > Bacilli > Psychrobacillus)
Genes are placed on KEGG's reference pathway by orthology. The organism may not use every step.
Class: Metabolism > Amino acid metabolism

Serine is derived from 3-phospho-D-glycerate, an intermediate of glycolysis, and glycine is derived from serine. Threonine is an essential amino acid, which animals cannot synthesize. In bacteria and plants, threonine is derived from aspartate.

Threonine biosynthesis, aspartate => homoserine => threonine (module M00018, complete in this genome):
1) L-Aspartate => 4-Phospho-L-aspartate. ATP + L-Aspartate <=> ADP + 4-Phospho-L-aspartate (R00480, EC 2.7.2.4). Catalysed by aspartate kinase: KD050_03025, KD050_06290, KD050_17015.
2) 4-Phospho-L-aspartate => L-Aspartate 4-semialdehyde. L-Aspartate 4-semialdehyde + Orthophosphate + NADP+ <=> 4-Phospho-L-aspartate + NADPH + H+ (R02291, EC 1.2.1.11). Catalysed by aspartate-semialdehyde dehydrogenase: KD050_17890.
3) L-Aspartate 4-semialdehyde <=> L-Homoserine. L-Homoserine + NAD+ <=> L-Aspartate 4-semialdehyde + NADH + H+ (R01773, EC 1.1.1.3). Catalysed by homoserine dehydrogenase: KD050_11915. Alternatively: L-Homoserine + NADP+ <=> L-Aspartate 4-semialdehyde + NADPH + H+ (R01775, EC 1.1.1.3). Catalysed by homoserine dehydrogenase: KD050_11915.
4) L-Homoserine => O-Phospho-L-homoserine. ATP + L-Homoserine <=> ADP + O-Phospho-L-homoserine (R01771, EC 2.7.1.39). Catalysed by homoserine kinase: KD050_08555.
5) O-Phospho-L-homoserine => L-Threonine. O-Phospho-L-homoserine + H2O <=> L-Threonine + Orthophosphate (R01466, EC 4.2.3.1). Catalysed by threonine synthase: KD050_08550.

Serine biosynthesis, glycerate-3P => serine (module M00020, complete in this genome):
1) 3-Phospho-D-glycerate <=> 3-Phosphonooxypyruvate. 3-Phospho-D-glycerate + NAD+ <=> 3-Phosphonooxypyruvate + NADH + H+ (R01513, EC 1.1.1.95). Catalysed by D-3-phosphoglycerate dehydrogenase / 2-oxoglutarate reductase: serA (KD050_06285).
2) 3-Phosphonooxypyruvate <=> O-Phospho-L-serine. O-Phospho-L-serine + 2-Oxoglutarate <=> 3-Phosphonooxypyruvate + L-Glutamate (R04173, EC 2.6.1.52). Catalysed by phosphoserine aminotransferase: serC (KD050_00720).
3) O-Phospho-L-serine => L-Serine. O-Phospho-L-serine + H2O <=> L-Serine + Orthophosphate (R00582, EC 3.1.3.3). Catalysed by phosphoserine phosphatase: KD050_06280.

Glycine cleavage system (module M00621, complete in this genome):
1) Glycine + Lipoylprotein <=> [Protein]-S8-aminomethyldihydrolipoyllysine + CO2 (R03425, EC 1.4.4.2). Catalysed by glycine cleavage system P protein (glycine dehydrogenase) subunit 1: gcvPA (KD050_01985), gcvPA (KD050_04940); glycine cleavage system P protein (glycine dehydrogenase) subunit 2: gcvPB (KD050_01980), gcvPB (KD050_04935).
2) [Protein]-S8-aminomethyldihydrolipoyllysine + Tetrahydrofolate <=> Dihydrolipoylprotein + 5,10-Methylenetetrahydrofolate + Ammonia (R04125, EC 2.1.2.10). Catalysed by glycine cleavage system T protein (aminomethyltransferase): gcvT (KD050_01990).
3) Dihydrolipoylprotein => Lipoylprotein. Dihydrolipoylprotein + NAD+ <=> Lipoylprotein + NADH + H+ (R03815, EC 1.8.1.4). Catalysed by dihydrolipoyl dehydrogenase: lpdA (KD050_01810), lpdA (KD050_16860).
4) From the substrate of step 2: Glycine + Tetrahydrofolate => Ammonia + 5,10-Methylenetetrahydrofolate. Glycine + Tetrahydrofolate + NAD+ <=> 5,10-Methylenetetrahydrofolate + Ammonia + CO2 + NADH + H+ (R01221, EC 1.4.1.27). Catalysed by glycine cleavage system P protein (glycine dehydrogenase) subunit 1: gcvPA; glycine cleavage system P protein (glycine dehydrogenase) subunit 2: gcvPB; dihydrolipoyl dehydrogenase: lpdA; glycine cleavage system T protein (aminomethyltransferase): gcvT; glycine cleavage system H protein: gcvH (KD050_04505).

Further reactions:
- Glycine <=> L-Serine. 5,10-Methylenetetrahydrofolate + Glycine + H2O <=> Tetrahydrofolate + L-Serine (R00945, EC 2.1.2.1). Catalysed by glycine hydroxymethyltransferase: KD050_14485.
- L-Serine => Pyruvate. L-Serine <=> Pyruvate + Ammonia (R00220, EC 4.3.1.17, 4.3.1.19). Catalysed by L-serine dehydratase: sdaAB (KD050_17435), sdaAA (KD050_17440); threonine dehydratase: KD050_16160, ilvA (KD050_19720), KD050_20875.
- L-Cystathionine <=> L-Cysteine. L-Cystathionine + H2O <=> L-Cysteine + Ammonia + 2-Oxobutanoate (R01001, EC 4.4.1.1). Catalysed by cystathionine gamma-lyase / homocysteine desulfhydrase: KD050_05310.
- L-2,4-Diaminobutanoate => 1,3-Diaminopropane. L-2,4-Diaminobutanoate <=> 1,3-Diaminopropane + CO2 (R07650, EC 4.1.1.86). Catalysed by L-2,4-diaminobutyrate decarboxylase: KD050_11905.
- Glycine <=> L-2-Amino-3-oxobutanoic acid. Acetyl-CoA + Glycine <=> CoA + L-2-Amino-3-oxobutanoic acid (R00371, EC 2.3.1.29). Catalysed by glycine C-acetyltransferase: KD050_14035.
- L-Threonine => 2-Oxobutanoate. L-Threonine <=> 2-Oxobutanoate + Ammonia (R00996, EC 4.3.1.19). Catalysed by threonine dehydratase: KD050_16160, ilvA, KD050_20875.
- L-Serine <=> D-Serine (R00589, EC 5.1.1.10). Catalysed by amino-acid racemase: KD050_01130.
- D-Serine <=> Pyruvate. D-Serine <=> Pyruvate + Ammonia (R00221, EC 4.3.1.18). Catalysed by D-serine dehydratase: KD050_11630.
- L-Serine => Phosphatidylserine. CDP-diacylglycerol + L-Serine <=> CMP + Phosphatidylserine (R01800, EC 2.7.8.8). Catalysed by CDP-diacylglycerol---serine O-phosphatidyltransferase: pssA (KD050_02465).
- L-Serine => L-Tryptophan. L-Serine + Indoleglycerol phosphate <=> L-Tryptophan + D-Glyceraldehyde 3-phosphate + H2O (R02722, EC 4.2.1.20). Catalysed by tryptophan synthase alpha chain: trpA (KD050_20595); tryptophan synthase beta chain: trpB (KD050_20590).
- D-Glycerate => 2-Phospho-D-glycerate. D-Glycerate + ATP <=> 2-Phospho-D-glycerate + ADP (R08572, EC 2.7.1.165). Catalysed by glycerate 2-kinase: KD050_15790.
- 2-Phospho-D-glycerate <=> 3-Phospho-D-glycerate (R01518, EC 5.4.2.11, 5.4.2.12). Catalysed by 2,3-bisphosphoglycerate-dependent phosphoglycerate mutase: KD050_09310, KD050_12635, KD050_18515, KD050_20565; 2,3-bisphosphoglycerate-independent phosphoglycerate mutase: gpmI (KD050_05070).

Modules complete in this genome:
- Serine biosynthesis, glycerate-3P => serine (M00020)
- Threonine biosynthesis, aspartate => homoserine => threonine (M00018)
- Glycine cleavage system (M00621)
